Transport, Outer Membrane Porin in an organism or community that the file does not name (part 1 of 2)
Subsystem of SRR9220573.asm1 (Gibbons-Lab/2021_microbiome_course_data), a genome-scale metabolic model of an organism or community that the file does not name. It holds 284 reactions and 11 genes.
The model file names no subsystems; reactions are grouped by the subsystem or pathway that their identifiers have in BiGG, VMH, KEGG or MetaCyc, so a group may be only a fragment of its pathway.

reaction | equation | compartment | EC | gene rule | PMID
12PPDRtex: (R)-Propane-1,2-diol transport via diffusion (extracellular to periplasm) | (R)-Propane-1,2-diol [extracellular space] <=> (R)-Propane-1,2-diol [periplasm] | several | - | k141_12_355 or k141_18_27 or k141_20_84 or k141_36_32 | -
12PPDStex: (S)-Propane-1,2-diol transport via diffusion (extracellular to periplasm) | (S)-Propane-1,2-diol [extracellular space] <=> (S)-Propane-1,2-diol [periplasm] | several | - | k141_12_355 or k141_18_27 or k141_20_84 or k141_36_32 | -
23CAMPtex: 23cAMP transport via diffusion (extracellular to periplasm) | 2',3'-Cyclic AMP [extracellular space] <=> 2',3'-Cyclic AMP [periplasm] | several | - | k141_12_355 or k141_18_27 or k141_20_527 or k141_20_84 or k141_36_32 | -
23CCMPtex: 23cCMP transport via diffusion (extracellular to periplasm) | 2',3'-Cyclic CMP [extracellular space] <=> 2',3'-Cyclic CMP [periplasm] | several | - | k141_12_355 or k141_18_27 or k141_20_527 or k141_20_84 or k141_36_32 | -
23CGMPtex: 23cGMP transport via diffusion (extracellular to periplasm) | 2',3'-Cyclic GMP [extracellular space] <=> 2',3'-Cyclic GMP [periplasm] | several | - | k141_12_355 or k141_18_27 or k141_20_527 or k141_20_84 or k141_36_32 | -
23CUMPtex: 23cUMP transport via diffusion (extracellular to periplasm) | 2',3'-Cyclic UMP [extracellular space] <=> 2',3'-Cyclic UMP [periplasm] | several | - | k141_12_355 or k141_18_27 or k141_20_527 or k141_20_84 or k141_36_32 | -
23DAPPAtex: 2,3-diaminopropionate transport via diffusion | 2,3-diaminopropionate [extracellular space] <=> 2,3-diaminopropionate [periplasm] | several | - | k141_12_355 or k141_18_27 or k141_20_527 or k141_20_84 or k141_36_32 | -
26DAHtex: Meso-2,6-Diaminoheptanedioate transport via diffusion (extracellular to periplasm) | Meso-2,6-Diaminoheptanedioate [extracellular space] <=> Meso-2,6-Diaminoheptanedioate [periplasm] | several | - | k141_12_355 or k141_18_27 or k141_20_527 or k141_20_84 or k141_36_32 | -
2PGtex: D Glycerate 2 phosphate transport via diffusion extracellular to periplasm | D-Glycerate 2-phosphate [extracellular space] <=> D-Glycerate 2-phosphate [periplasm] | several | - | k141_12_355 or k141_18_27 or k141_20_84 or k141_36_32 | -
34dhpactex: Dihydroxyphenylacetaldehyde transport via diffusion (extracellular to periplasm) | 3,4-Dihydroxyphenylacetaldehyde [extracellular space] <=> 3,4-Dihydroxyphenylacetaldehyde [periplasm] | several | - | k141_12_355 or k141_18_27 or k141_20_527 or k141_20_84 or k141_36_32 | -
3AMPtex: 3AMP transport via diffusion (extracellular to periplasm) | 3 AMP [extracellular space] <=> 3 AMP [periplasm] | several | - | k141_12_355 or k141_18_27 or k141_20_527 or k141_20_84 or k141_36_32 | -
3CMPtex: 3CMP transport via diffusion (extracellular to periplasm) | 3 CMP [extracellular space] <=> 3 CMP [periplasm] | several | - | k141_12_355 or k141_18_27 or k141_20_527 or k141_20_84 or k141_36_32 | -
3GMPtex: 3GMP transport via diffusion (extracellular to periplasm) | Guanosine 3 phosphate [extracellular space] <=> Guanosine 3 phosphate [periplasm] | several | - | k141_12_355 or k141_18_27 or k141_20_527 or k141_20_84 or k141_36_32 | -
3PEPTtex: LalaDgluMdap (tripeptide) transport via diffusion (extracellular to periplasm) | L-alanine-D-glutamate-meso-2,6-diaminoheptanedioate [extracellular space] <=> L-alanine-D-glutamate-meso-2,6-diaminoheptanedioate [periplasm] | several | - | k141_12_355 or k141_18_27 or k141_20_527 or k141_20_84 or k141_36_32 | -
3PGtex: 3 Phospho D glycerate transport via diffusion extracellular to periplasm | 3-Phospho-D-glycerate [extracellular space] <=> 3-Phospho-D-glycerate [periplasm] | several | - | k141_12_355 or k141_18_27 or k141_20_84 or k141_36_32 | -
3UMPtex: 3UMP transport via diffusion (extracellular to periplasm) | 3 UMP [extracellular space] <=> 3 UMP [periplasm] | several | - | k141_12_355 or k141_18_27 or k141_20_527 or k141_20_84 or k141_36_32 | -
3hoxpactex: 3 hydroxyphenylacetic acid transport via diffusion extracellular to periplasm | 3 Hydroxyphenylacetic acid C8H8O3 [extracellular space] <=> 3 Hydroxyphenylacetic acid C8H8O3 [periplasm] | several | - | k141_12_355 or k141_18_27 or k141_20_84 or k141_36_32 | -
4HOXPACDtex: 4-hydroxyphenylacetaldehyde transport via diffusion (extracellular to periplasm) | 4-Hydroxyphenylacetaldehyde [extracellular space] <=> 4-Hydroxyphenylacetaldehyde [periplasm] | several | - | k141_12_355 or k141_18_27 or k141_20_527 or k141_20_84 or k141_36_32 | -
4PEPTtex: LalaDgluMdapDala (pentapeptide) transport via diffusion (extracellular to periplasm) | L-alanine-D-glutamate-meso-2,6-diaminoheptanedioate-D-alanine [extracellular space] <=> L-alanine-D-glutamate-meso-2,6-diaminoheptanedioate-D-alanine [periplasm] | several | - | k141_12_355 or k141_18_27 or k141_20_527 or k141_20_84 or k141_36_32 | -
4hoxpactex: 4 hydroxyphenylacetate transport via diffusion extracellular to periplasm | 4 Hydroxyphenylacetic acid C8H8O3 [extracellular space] <=> 4 Hydroxyphenylacetic acid C8H8O3 [periplasm] | several | - | k141_12_355 or k141_18_27 or k141_20_84 or k141_36_32 | -
5DGLCNtex: 5-Dehydro-D-gluconate transport via diffusion (extracellular to periplasm) | 5-Dehydro-D-gluconate [extracellular space] <=> 5-Dehydro-D-gluconate [periplasm] | several | - | k141_12_355 or k141_18_27 or k141_20_527 or k141_20_84 or k141_36_32 | -
5MTRtex: 5-Methylthio-D-ribose transport via proton diffusion (extracellular to periplasm) | 5-Methylthio-D-ribose [extracellular space] <=> 5-Methylthio-D-ribose [periplasm] | several | - | k141_12_355 or k141_18_27 or k141_20_84 or k141_36_32 | -
ABUTtex: 4-aminobutyrate transport via diffusion (extracellular to periplasm) | 4-Aminobutanoate [extracellular space] <=> 4-Aminobutanoate [periplasm] | several | - | k141_12_355 or k141_18_27 or k141_20_527 or k141_20_84 or k141_36_32 | -
ACACtex: Acetoacetate transport via diffusion (extracellular to periplasm) | Acetoacetate [extracellular space] <=> Acetoacetate [periplasm] | several | - | k141_12_355 or k141_18_27 or k141_20_84 or k141_36_32 | -
ACALDtex: Acetaldehyde transport via diffusion (extracellular to periplasm) | Acetaldehyde [extracellular space] <=> Acetaldehyde [periplasm] | several | - | k141_12_355 or k141_18_27 or k141_20_527 or k141_20_84 or k141_36_32 | -
ACGAL1Ptex: N-acetyl-D-galactosamine 1-phosphate transport via diffusion (extracellular to periplasm) | N-Acetyl-D-galactosamine 1-phosphate [extracellular space] <=> N-Acetyl-D-galactosamine 1-phosphate [periplasm] | several | - | k141_12_355 or k141_18_27 or k141_20_527 or k141_20_84 or k141_36_32 | -
ACGALtex: N-acetyl-D-galactosamine transport via diffusion (extracellular to periplasm) | N-Acetyl-D-galactosamine [extracellular space] <=> N-Acetyl-D-galactosamine [periplasm] | several | - | k141_12_355 or k141_18_27 or k141_20_527 or k141_20_84 or k141_36_32 | -
ACGAM1Ptex: N-acetyl-D-glucosamine 1-phosphate transport via diffusion (extracellular to periplasm) | N-Acetyl-D-glucosamine 1-phosphate [extracellular space] <=> N-Acetyl-D-glucosamine 1-phosphate [periplasm] | several | - | k141_12_355 or k141_18_27 or k141_20_527 or k141_20_84 or k141_36_32 | -
ACGAtex: N-Acetyl-D-glucosamine transport via diffusion (extracellular to periplasm) | N-Acetyl-D-glucosamine [extracellular space] <=> N-Acetyl-D-glucosamine [periplasm] | several | - | k141_12_355 or k141_18_27 or k141_20_527 or k141_20_84 or k141_36_32 | -
ACMANAtex: N-acetyl-D-mannosamine transport via diffusion (extracellular to periplasm) | N-Acetyl-D-mannosamine [extracellular space] <=> N-Acetyl-D-mannosamine [periplasm] | several | - | k141_12_355 or k141_18_27 or k141_20_527 or k141_20_84 or k141_36_32 | -
ACMUMtex: N-acetylmuramate transport via diffusion (extracellular to periplasm) | N-Acetylmuramate [extracellular space] => N-Acetylmuramate [periplasm] | several | - | k141_12_355 or k141_18_27 or k141_20_527 or k141_20_84 or k141_36_32 | -
ACONCtex: Cisaconitat transport via diffusion extracellular to periplasm | Cis-Aconitate [extracellular space] <=> Cis-Aconitate [periplasm] | several | - | k141_12_355 or k141_18_27 or k141_20_84 or k141_36_32 | -
ACSERtex: O-Acetyl-L-serine transport via diffusion (extracellular to periplasm) | O-Acetyl-L-serine [extracellular space] <=> O-Acetyl-L-serine [periplasm] | several | - | k141_12_355 or k141_18_27 or k141_20_527 or k141_20_84 or k141_36_32 | -
ACtex: Acetate transport via diffusion (extracellular to periplasm) | Acetate [extracellular space] <=> Acetate [periplasm] | several | - | k141_12_355 or k141_18_27 or k141_20_527 or k141_20_84 or k141_36_32 | -
ADEtex: Adenine transport via diffusion (extracellular to periplasm) | Adenine [extracellular space] <=> Adenine [periplasm] | several | - | k141_12_355 or k141_18_27 or k141_20_527 or k141_20_84 or k141_36_32 | -
AEPtex: AEP transport via diffusion extracellular to periplasm | 2-Aminoethylphosphonate [extracellular space] <=> 2-Aminoethylphosphonate [periplasm] | several | - | k141_12_355 or k141_18_27 or k141_20_84 or k141_36_32 | -
AGMtex: Agmatine transport via diffusion (extracellular to periplasm) | Agmatine [extracellular space] <=> Agmatine [periplasm] | several | - | k141_12_355 or k141_18_27 or k141_20_527 or k141_20_84 or k141_36_32 | -
AIRStex: Aminoimidazole riboside transport via diffusion extracellular to periplasm | Aminoimidazole-riboside [extracellular space] <=> Aminoimidazole-riboside [periplasm] | several | - | k141_12_355 or k141_18_27 or k141_20_84 or k141_36_32 | -
AKGtex: Alpha-ketoglutarate transport via diffusion (extracellular to periplasm) | 2-Oxoglutarate [extracellular space] <=> 2-Oxoglutarate [periplasm] | several | - | k141_12_355 or k141_18_27 or k141_20_527 or k141_20_84 or k141_36_32 | -
ALAALAtex: D-alanyl-D-alanine (DalaDala) transport via diffusion (extracellular to periplasm) | D-Alanyl-D-alanine [extracellular space] <=> D-Alanyl-D-alanine [periplasm] | several | - | k141_12_355 or k141_18_27 or k141_20_527 or k141_20_84 or k141_36_32 | -
ALAtex: L-alanine transport via diffusion (extracellular to periplasm) | L-Alanine [extracellular space] <=> L-Alanine [periplasm] | several | - | k141_12_355 or k141_18_27 or k141_20_527 or k141_20_84 or k141_36_32 | -
ALLTNtex: Allantoin transport via diffusion (extracellular to periplasm) | Allantoin [extracellular space] <=> Allantoin [periplasm] | several | - | k141_12_355 or k141_18_27 or k141_20_84 or k141_36_32 | -
ALLtex: Allose transport via diffusion (extracellular to periplasm) | D-Allose [extracellular space] <=> D-Allose [periplasm] | several | - | k141_12_355 or k141_18_27 or k141_20_527 or k141_20_84 or k141_36_32 | -
AMPtex: AMP transport via diffusion (extracellular to periplasm) | AMP [extracellular space] <=> AMP [periplasm] | several | - | k141_12_355 or k141_18_27 or k141_20_527 or k141_20_84 or k141_36_32 | -
ANHGMtex: GlcNAc-anhMurNAc transport via diffusion (extracellular to periplasm) | N-Acetyl-D-glucosamine(anhydrous)N-Acetylmuramic acid [extracellular space] <=> N-Acetyl-D-glucosamine(anhydrous)N-Acetylmuramic acid [periplasm] | several | - | k141_12_355 or k141_18_27 or k141_20_527 or k141_20_84 or k141_36_32 | -
ARBTtex: Arbutin transport via diffusion (extracellular to periplasm) | Arbutin [extracellular space] => Arbutin [periplasm] | several | - | k141_12_355 or k141_18_27 or k141_20_84 or k141_36_32 | -
ARBtex: L-arabinose transport via diffusion (extracellular to periplasm) | L-Arabinose [extracellular space] <=> L-Arabinose [periplasm] | several | - | k141_12_355 or k141_18_27 or k141_20_527 or k141_20_84 or k141_36_32 | -
ARGtex: L-arginine transport via diffusion (extracellular to periplasm) | L-Arginine [extracellular space] <=> L-Arginine [periplasm] | several | - | k141_12_355 or k141_18_27 or k141_20_527 or k141_20_84 or k141_36_32 | -
ASCBtex: L-ascorbate transport via diffusion (extracellular to periplasm) | L-Ascorbate [extracellular space] <=> L-Ascorbate [periplasm] | several | - | k141_12_355 or k141_18_27 or k141_20_527 or k141_20_84 or k141_36_32 | -
ASNtex: L-asparagine transport via diffusion (extracellular to periplasm) | L-Asparagine [extracellular space] <=> L-Asparagine [periplasm] | several | - | k141_12_355 or k141_18_27 or k141_20_527 or k141_20_84 or k141_36_32 | -
ASO3tex: Arsenite transport via diffusion (extracellular to periplasm) | Arsenite [extracellular space] <=> Arsenite [periplasm] | several | - | k141_12_355 or k141_18_27 or k141_20_527 or k141_20_84 or k141_36_32 | -
ASPtex: L-aspartate transport via diffusion (extracellular to periplasm) | L-Aspartate [extracellular space] <=> L-Aspartate [periplasm] | several | - | k141_12_355 or k141_18_27 or k141_20_527 or k141_20_84 or k141_36_32 | -
BALAtex: Beta-alanine transport via diffusion (extracellular to periplasm) | Beta-Alanine [extracellular space] <=> Beta-Alanine [periplasm] | several | - | k141_12_355 or k141_18_27 or k141_20_527 or k141_20_84 or k141_36_32 | -
BTNtex: Biotin transport via diffusion (extracellular to periplasm) | Biotin [extracellular space] <=> Biotin [periplasm] | several | - | k141_12_355 or k141_18_27 or k141_20_84 or k141_36_32 | -
BUTSO3tex: Butanesulfonate transport via diffusion (extracellular to periplasm) | Butanesulfonate [extracellular space] <=> Butanesulfonate [periplasm] | several | - | k141_12_355 or k141_18_27 or k141_20_527 or k141_20_84 or k141_36_32 | -
BUTtex: Butyrate transport via diffusion (extracellular to periplasm) | Butyrate (n-C4:0) [extracellular space] <=> Butyrate (n-C4:0) [periplasm] | several | - | k141_12_355 or k141_18_27 or k141_20_527 or k141_20_84 or k141_36_32 | -
CA2tex: Calcium (Ca+2) transport via diffusion (extracellular to periplasm) | Calcium [extracellular space] <=> Calcium [periplasm] | several | 3.6.3.8 | k141_12_355 or k141_18_27 or k141_20_527 or k141_20_84 or k141_36_32 | -
CD2tex: Cadmium (Cd+2) transport via diffusion (extracellular to periplasm) | Cadmium [extracellular space] <=> Cadmium [periplasm] | several | - | k141_12_355 or k141_18_27 or k141_20_527 or k141_20_84 or k141_36_32 | -
CGLYtex: L-Cysteinylglycine transport via diffusion (extracellular to periplasm) | Cys Gly [extracellular space] <=> Cys Gly [periplasm] | several | - | k141_12_355 or k141_18_27 or k141_20_527 or k141_20_84 or k141_36_32 | -
CHLtex: Choline transport via diffusion (extracellular to periplasm) | Choline [extracellular space] <=> Choline [periplasm] | several | - | k141_12_355 or k141_18_27 or k141_20_527 or k141_20_84 or k141_36_32 | -
CHTBStex: Chitobiose transport via diffusion (extracellular to periplasm) | N,N'-diacetylchitobiose [extracellular space] <=> N,N'-diacetylchitobiose [periplasm] | several | - | k141_12_355 or k141_18_27 or k141_20_84 or k141_21_13 or k141_36_32 | -
CITtex: Citrate transport via diffusion (extracellular to periplasm) | Citrate [extracellular space] <=> Citrate [periplasm] | several | - | k141_12_355 or k141_18_27 or k141_20_84 or k141_36_32 | -
CLBtex: Cellobiose transport transport via diffusion extracellular to periplasm | Cellobiose [extracellular space] <=> Cellobiose [periplasm] | several | - | k141_12_355 or k141_18_27 or k141_20_84 or k141_36_32 | -
CLtex: Chloride (Cl-1) transport via diffusion (extracellular to periplasm) | Chloride [extracellular space] <=> Chloride [periplasm] | several | - | k141_12_355 or k141_18_27 or k141_20_527 or k141_20_84 or k141_36_32 | -
CMPtex: CMP transport via diffusion (extracellular to periplasm) | CMP [extracellular space] <=> CMP [periplasm] | several | - | k141_12_355 or k141_18_27 or k141_20_527 or k141_20_84 or k141_36_32 | -
CMtex: Chloramphenicol transport via diffusion (extracellular to periplasm) | Chloramphenicol [extracellular space] <=> Chloramphenicol [periplasm] | several | - | k141_12_355 or k141_18_27 or k141_20_84 or k141_36_32 | -
CO2tex: CO2 transport via diffusion (extracellular to periplasm) | CO2 [extracellular space] <=> CO2 [periplasm] | several | - | k141_12_355 or k141_18_27 or k141_20_527 or k141_20_84 or k141_36_32 (can also be spontaneous) | -
COBALT2tex: Cobalt (Co+2) transport via diffusion (extracellular to periplasm) | Co2+ [extracellular space] <=> Co2+ [periplasm] | several | - | k141_12_355 or k141_18_27 or k141_20_527 or k141_20_84 or k141_36_32 | -
CRNtex: L-carnitine transport via diffusion (extracellular to periplasm) | L-Carnitine [extracellular space] <=> L-Carnitine [periplasm] | several | - | k141_12_355 or k141_18_27 or k141_20_527 or k141_20_84 or k141_36_32 | -
CSNtex: Cytosine transport via diffusion (extracellular to periplasm) | Cytosine [extracellular space] <=> Cytosine [periplasm] | several | - | k141_12_355 or k141_18_27 or k141_20_527 or k141_20_84 or k141_36_32 | -
CU2tex: Copper (Cu+2) transport via diffusion (extracellular to periplasm) | Copper [extracellular space] <=> Copper [periplasm] | several | - | k141_12_355 or k141_18_27 or k141_20_527 or k141_20_84 or k141_36_32 | -
CUtex: Copper (Cu+1) transport via diffusion (extracellular to periplasm) | Cu+ [extracellular space] <=> Cu+ [periplasm] | several | - | k141_12_355 or k141_18_27 or k141_20_527 or k141_20_84 or k141_36_32 | -
CYANtex: Cyanide transport via diffusion (extracellular to periplasm) | Hydrogen cyanide [extracellular space] <=> Hydrogen cyanide [periplasm] | several | - | k141_12_355 or k141_18_27 or k141_20_527 or k141_20_84 or k141_36_32 | -
CYNTtex: Cyanate transport via diffusion (extracellular to periplasm) | Cyanate [extracellular space] <=> Cyanate [periplasm] | several | - | k141_12_355 or k141_18_27 or k141_20_527 or k141_20_84 or k141_36_32 | -
CYSDtex: D-cysteine transport via diffusion (extracellular to periplasm) | D-Cysteine [extracellular space] <=> D-Cysteine [periplasm] | several | - | k141_12_355 or k141_18_27 or k141_20_527 or k141_20_84 or k141_36_32 | -
CYStex: L-cysteine transport via diffusion (extracellular to periplasm) | L-Cysteine [extracellular space] <=> L-Cysteine [periplasm] | several | - | k141_12_355 or k141_18_27 or k141_20_527 or k141_20_84 or k141_36_32 | -
CYTDtex: Cytidine transport via diffusion (extracellular to periplasm) | Cytidine [extracellular space] <=> Cytidine [periplasm] | several | - | k141_12_355 or k141_18_27 or k141_20_527 or k141_20_84 or k141_36_32 | -
DALAtex: D-Alanine transport via diffusion (extracellular to periplasm) | D-Alanine [extracellular space] <=> D-Alanine [periplasm] | several | - | k141_12_355 or k141_18_27 or k141_20_527 or k141_20_84 or k141_36_32 | -
DAMPtex: DAMP transport via diffusion (extracellular to periplasm) | DAMP [extracellular space] <=> DAMP [periplasm] | several | - | k141_12_355 or k141_18_27 or k141_20_527 or k141_20_84 or k141_36_32 | -
DAPtex: 1,5-Diaminopentane transport via diffusion (extracellular to periplasm) | 1,5-Diaminopentane [extracellular space] <=> 1,5-Diaminopentane [periplasm] | several | - | k141_12_355 or k141_18_27 or k141_20_527 or k141_20_84 or k141_36_32 | -
DARBtex: D-arabinose transport via diffusion (extracellular to periplasm) | D Arabinose [extracellular space] <=> D Arabinose [periplasm] | several | - | k141_12_355 or k141_18_27 or k141_20_84 or k141_36_32 | -
DCAtex: Decanoate transport via diffusion (extracellular to periplasm) | Decanoate (n-C10:0) [extracellular space] <=> Decanoate (n-C10:0) [periplasm] | several | - | k141_12_355 or k141_18_27 or k141_20_527 or k141_20_84 or k141_36_32 | -
DCMPtex: DCMP transport via diffusion (extracellular to periplasm) | DCMP [extracellular space] <=> DCMP [periplasm] | several | - | k141_12_355 or k141_18_27 or k141_20_527 or k141_20_84 or k141_36_32 | -
DDGLCNtex: 2-dehydro-3-deoxy-D-gluconate transport via diffusion (extracellular to periplasm) | 2-Dehydro-3-deoxy-D-gluconate [extracellular space] <=> 2-Dehydro-3-deoxy-D-gluconate [periplasm] | several | - | k141_12_355 or k141_18_27 or k141_20_527 or k141_20_84 or k141_36_32 | -
DGMPtex: DGMP transport via diffusion (extracellular to periplasm) | DGMP [extracellular space] <=> DGMP [periplasm] | several | - | k141_12_355 or k141_18_27 or k141_20_527 or k141_20_84 or k141_36_32 | -
DGSNtex: Deoxyguanosine transport via diffusion (extracellular to periplasm) | Deoxyguanosine [extracellular space] <=> Deoxyguanosine [periplasm] | several | - | k141_12_355 or k141_18_27 or k141_20_527 or k141_20_84 or k141_36_32 | -
DHAtex: Dihydroxyacetone transport via diffusion (extracellular to periplasm) | Dihydroxyacetone [extracellular space] <=> Dihydroxyacetone [periplasm] | several | - | k141_12_355 or k141_18_27 or k141_20_527 or k141_20_84 or k141_36_32 | -
DIMPtex: DIMP transport via diffusion (extracellular to periplasm) | DIMP C10H12N4O7P [extracellular space] <=> DIMP C10H12N4O7P [periplasm] | several | - | k141_12_355 or k141_18_27 or k141_20_527 or k141_20_84 or k141_36_32 | -
DINStex: Deoxyinosine transport via diffusion (extracellular to periplasm) | Deoxyinosine [extracellular space] <=> Deoxyinosine [periplasm] | several | - | k141_12_355 or k141_18_27 or k141_20_527 or k141_20_84 or k141_36_32 | -
DMSOtex: Dimethyl sulfoxide transport via diffusion (extracellular to periplasm) | Dimethyl sulfoxide [extracellular space] <=> Dimethyl sulfoxide [periplasm] | several | - | k141_12_355 or k141_18_27 or k141_20_527 or k141_20_84 or k141_36_32 | -
DMStex: Dimethyl sulfide transport via diffusion (extracellular to periplasm) | Dimethyl sulfide [extracellular space] <=> Dimethyl sulfide [periplasm] | several | - | k141_12_355 or k141_18_27 or k141_20_527 or k141_20_84 or k141_36_32 | -
DOPAtex: Dopamine transport via diffusion (extracellular to periplasm) | Dopamine [extracellular space] <=> Dopamine [periplasm] | several | - | k141_12_355 or k141_18_27 or k141_20_527 or k141_20_84 or k141_36_32 | -
DOXRBCNtex: Doxorubicin transport via diffusion (extracellular to periplasm) | Doxorubicin [extracellular space] <=> Doxorubicin [periplasm] | several | - | k141_12_355 or k141_18_27 or k141_20_84 or k141_36_32 | -
DRIBtex: Deoxyribose transport via diffusion extracellular to periplasm | Deoxyribose [extracellular space] <=> Deoxyribose [periplasm] | several | - | k141_12_355 or k141_18_27 or k141_20_84 or k141_36_32 | -
DSERtex: D-serine transport via diffusion (extracellular to periplasm) | D-Serine [extracellular space] <=> D-Serine [periplasm] | several | - | k141_12_355 or k141_18_27 or k141_20_527 or k141_20_84 or k141_36_32 | -
DTMPtex: DTMP transport via diffusion (extracellular to periplasm) | DTMP [extracellular space] <=> DTMP [periplasm] | several | - | k141_12_355 or k141_18_27 or k141_20_527 or k141_20_84 or k141_36_32 | -
DUMPtex: DUMP transport via diffusion (extracellular to periplasm) | DUMP [extracellular space] <=> DUMP [periplasm] | several | - | k141_12_355 or k141_18_27 or k141_20_527 or k141_20_84 or k141_36_32 | -
DXYLONtex: D-xylonate transport via diffusion (extracellular) | D-Xylonate [extracellular space] <=> D-Xylonate [periplasm] | several | - | k141_12_355 or k141_20_84 or k141_36_32 | -
D_LACtex: D-lactate transport via diffusion (extracellular to periplasm) | D-Lactate [extracellular space] <=> D-Lactate [periplasm] | several | - | k141_12_355 or k141_18_27 or k141_20_527 or k141_20_84 or k141_36_32 | -
ETHAtex: Ethanolamine transport via diffusion (extracellular) | Ethanolamine [extracellular space] <=> Ethanolamine [periplasm] | several | - | k141_12_355 or k141_18_27 or k141_20_527 or k141_20_84 or k141_36_32 | -
ETHSO3tex: Ethanesulfonate transport via diffusion (extracellular to periplasm) | Ethanesulfonate [extracellular space] <=> Ethanesulfonate [periplasm] | several | - | k141_12_355 or k141_18_27 or k141_20_527 or k141_20_84 or k141_36_32 | -
ETOHtex: Ethanol transport via diffusion (extracellular to periplasm) | Ethanol [extracellular space] <=> Ethanol [periplasm] | several | - | k141_12_355 or k141_18_27 or k141_20_527 or k141_20_84 or k141_36_32 | -
F6Ptex: Fructose 6-phosphate transport via diffusion (extracellular to periplasm) | D-Fructose 6-phosphate [extracellular space] <=> D-Fructose 6-phosphate [periplasm] | several | - | k141_12_355 or k141_18_27 or k141_20_527 or k141_20_84 or k141_36_32 | -
FALDtex: Formaldehyde transport via diffusion (extracellular to periplasm) | Formaldehyde [extracellular space] <=> Formaldehyde [periplasm] | several | - | k141_12_355 or k141_18_27 or k141_20_527 or k141_20_84 or k141_36_32 | -
FE2tex: Iron (II) transport via diffusion (extracellular to periplasm) | Fe2+ [extracellular space] <=> Fe2+ [periplasm] | several | - | k141_12_355 or k141_18_27 or k141_20_527 or k141_20_84 or k141_36_32 or k141_39_56 | -
FE3tex: Iron (III) transport via diffusion (extracellular to periplasm) | Iron (Fe3+) [extracellular space] <=> Iron (Fe3+) [periplasm] | several | - | k141_12_355 or k141_18_27 or k141_20_527 or k141_20_84 or k141_36_32 | -
FOAMtex: Formamide transport via diffusion extracellular to periplasm | Formamide [extracellular space] <=> Formamide [periplasm] | several | - | k141_12_355 or k141_18_27 or k141_20_84 or k141_36_32 | -
FORtex: Formate transport via diffusion (extracellular to periplasm) | Formate [extracellular space] <=> Formate [periplasm] | several | - | k141_12_355 or k141_18_27 or k141_20_527 or k141_20_84 or k141_36_32 | -
FRUURtex: D-fructuronate transport via diffusion (extracellular) | D-Fructuronate [extracellular space] <=> D-Fructuronate [periplasm] | several | - | k141_12_355 or k141_18_27 or k141_20_527 or k141_20_84 or k141_36_32 | -
FRUtex: D-fructose transport via diffusion (extracellular to periplasm) | D-Fructose [extracellular space] <=> D-Fructose [periplasm] | several | - | k141_12_355 or k141_18_27 or k141_20_527 or k141_20_84 or k141_36_32 | -
FUCtex: L-fucose transport via diffusion (extracellular to periplasm) | L-Fucose [extracellular space] <=> L-Fucose [periplasm] | several | - | k141_12_355 or k141_18_27 or k141_20_527 or k141_20_84 or k141_36_32 | -
FUMtex: Fumarate transport via diffusion (extracellular to periplasm) | Fumarate [extracellular space] <=> Fumarate [periplasm] | several | - | k141_12_355 or k141_18_27 or k141_20_527 or k141_20_84 or k141_36_32 | -
FUSAtex: Fusidic acid transport via diffusion (extracellular to periplasm) | Fusidic acid [extracellular space] <=> Fusidic acid [periplasm] | several | - | k141_12_355 or k141_18_27 or k141_20_84 or k141_36_32 | -
G1Ptex: D-glucose 1-phosphate transport via diffusion | D-Glucose 1-phosphate [extracellular space] <=> D-Glucose 1-phosphate [periplasm] | several | - | k141_12_355 or k141_18_27 or k141_20_527 or k141_20_84 or k141_36_32 | -
G3PCtex: Glycero-3-phosphocholine transport via diffusion (extracellular to periplasm) | Sn-Glycero-3-phosphocholine [extracellular space] <=> Sn-Glycero-3-phosphocholine [periplasm] | several | - | k141_12_355 or k141_18_27 or k141_20_527 or k141_20_84 or k141_36_32 | -
G3PEtex: Glycero-3-phosphoethanolamine transport via diffusion (extracellular to periplasm) | Sn-Glycero-3-phosphoethanolamine [extracellular space] <=> Sn-Glycero-3-phosphoethanolamine [periplasm] | several | - | k141_12_355 or k141_18_27 or k141_20_527 or k141_20_84 or k141_36_32 | -
G3PGtex: Glycerophoglycerol transport via diffusion (extracellular to periplasm) | Glycerophosphoglycerol [extracellular space] <=> Glycerophosphoglycerol [periplasm] | several | - | k141_12_355 or k141_18_27 or k141_20_527 or k141_20_84 or k141_36_32 | -
G3PItex: Glycero-3-phospho-1-inositol transport via diffusion (extracellular to periplasm) | Sn-Glycero-3-phospho-1-inositol [extracellular space] <=> Sn-Glycero-3-phospho-1-inositol [periplasm] | several | - | k141_12_355 or k141_18_27 or k141_20_527 or k141_20_84 or k141_36_32 | -
G3PStex: Glycerophosphserine transport via diffusion (extracellular to periplasm) | Glycerophosphoserine [extracellular space] <=> Glycerophosphoserine [periplasm] | several | - | k141_12_355 or k141_18_27 or k141_20_527 or k141_20_84 or k141_36_32 | -
G6Ptex: Glucose 6-phosphate transport via diffusion (extracellular to periplasm) | D-Glucose 6-phosphate [extracellular space] <=> D-Glucose 6-phosphate [periplasm] | several | - | k141_12_355 or k141_18_27 or k141_20_527 or k141_20_84 or k141_36_32 | -
GAL1Ptex: D-galactose 1-phosphate transport via diffusion (extracellular to periplasm) | Alpha-D-Galactose 1-phosphate [extracellular space] <=> Alpha-D-Galactose 1-phosphate [periplasm] | several | - | k141_12_355 or k141_18_27 or k141_20_527 or k141_20_84 or k141_36_32 | -
GALAMtex: D Galactosamine transport transport via diffusion extracellular to periplasm | D Galactosamine C6H13NO5 [extracellular space] <=> D Galactosamine C6H13NO5 [periplasm] | several | - | k141_12_355 or k141_18_27 or k141_20_84 or k141_36_32 | -
GALBDtex: Beta D-galactose transport via diffusion (extracellular to periplasm) | Beta D-Galactose [extracellular space] <=> Beta D-Galactose [periplasm] | several | - | k141_12_355 or k141_18_27 or k141_20_527 or k141_20_84 or k141_36_32 | -
GALCTNLtex: L-galactonate transport via diffusion (extracellular to periplasm) | L-Galactonate [extracellular space] <=> L-Galactonate [periplasm] | several | - | k141_12_355 or k141_18_27 or k141_20_527 or k141_20_84 or k141_36_32 | -
GALCTNtex: D-galactonate transport via diffusion (extracellular to periplasm) | D-Galactonate [extracellular space] <=> D-Galactonate [periplasm] | several | - | k141_12_355 or k141_18_27 or k141_20_527 or k141_20_84 or k141_36_32 | -
GALCTtex: D-galactarte transport via diffusion (extracellular to periplasm) | D-Galactarate [extracellular space] <=> D-Galactarate [periplasm] | several | - | k141_12_355 or k141_18_27 or k141_20_527 or k141_20_84 or k141_36_32 | -
GALTtex: Galactitol transport via diffusion (extracellular to periplasm) | Galactitol [extracellular space] <=> Galactitol [periplasm] | several | - | k141_12_355 or k141_18_27 or k141_20_527 or k141_20_84 or k141_36_32 | -
GALURtex: D-galacturonate transport via diffusion (extracellular to periplasm) | D-Galacturonate [extracellular space] <=> D-Galacturonate [periplasm] | several | - | k141_12_355 or k141_18_27 or k141_20_527 or k141_20_84 or k141_36_32 | -
GALtex: D-galactose transport via diffusion (extracellular to periplasm) | D-Galactose [extracellular space] <=> D-Galactose [periplasm] | several | - | k141_12_355 or k141_18_27 or k141_20_527 or k141_20_84 or k141_36_32 | -
GAMAN6Ptex: D-glucosamine 6-phosphate transport via diffusion (extracellular to periplasm) | D-Glucosamine 6-phosphate [extracellular space] <=> D-Glucosamine 6-phosphate [periplasm] | several | - | k141_12_355 or k141_18_27 or k141_20_527 or k141_20_84 or k141_36_32 | -
GAMtex: D-glucosamine transport via diffusion (extracellular to periplasm) | D-Glucosamine [extracellular space] <=> D-Glucosamine [periplasm] | several | - | k141_12_355 or k141_18_27 or k141_20_527 or k141_20_84 or k141_36_32 | -
GBBTNtex: Gamma-butyrobetaine transport via diffusion (extracellular to periplasm) | Gamma-butyrobetaine [extracellular space] <=> Gamma-butyrobetaine [periplasm] | several | - | k141_12_355 or k141_18_27 or k141_20_84 or k141_36_32 | -
GDPtex: GDP transport via diffusion (extracellular to periplasm) | GDP [extracellular space] <=> GDP [periplasm] | several | - | k141_12_355 or k141_18_27 or k141_20_527 or k141_20_84 or k141_36_32 | -
GLCNtex: D-gluconate transport via diffusion (extracellular to periplasm) | D-Gluconate [extracellular space] <=> D-Gluconate [periplasm] | several | - | k141_12_355 or k141_18_27 or k141_20_527 or k141_20_84 or k141_36_32 | -
GLCRtex: D-glucarate transport via diffusion (extracellular to periplasm) | D-Glucarate [extracellular space] <=> D-Glucarate [periplasm] | several | - | k141_12_355 or k141_18_27 or k141_20_527 or k141_20_84 or k141_36_32 | -
GLCUR1Ptex: D-glucuronate 1-phosphate transport via diffusion (extracellular to periplasm) | D-Glucuronate 1-phosphate [extracellular space] <=> D-Glucuronate 1-phosphate [periplasm] | several | - | k141_12_355 or k141_18_27 or k141_20_527 or k141_20_84 or k141_36_32 | -
GLCURtex: D-glucuronat transport via diffusion (extracellular to periplasm) | D-Glucuronate [extracellular space] <=> D-Glucuronate [periplasm] | several | - | k141_12_355 or k141_18_27 or k141_20_527 or k141_20_84 or k141_36_32 | -
GLCtex: Glucose transport via diffusion (extracellular to periplasm) | D-Glucose [extracellular space] <=> D-Glucose [periplasm] | several | - | k141_12_355 or k141_18_27 or k141_20_84 or k141_36_32 | -
GLNtex: L-glutamine transport via diffusion (extracellular to periplasm) | L-Glutamine [extracellular space] <=> L-Glutamine [periplasm] | several | - | k141_12_355 or k141_18_27 or k141_20_527 or k141_20_84 or k141_36_32 | -
GLUtex: L-glutamate transport via diffusion (extracellular to periplasm) | L-Glutamate [extracellular space] <=> L-Glutamate [periplasm] | several | - | k141_12_355 or k141_18_27 or k141_20_527 or k141_20_84 or k141_36_32 | -